Pathway: Nucleotide metabolism - Pyricularia oryzae
KEGG pathway mgr01232
Organism: Pyricularia oryzae (Eukaryotes > Fungi > Ascomycetes > Sordariomycetes)
Genes are placed on KEGG's reference pathway by orthology. The organism may not use every step.
Class: Pathway map

## Deoxyribonucleotide biosynthesis, ADP/GDP/CDP/UDP => dATP/dGTP/dCTP/dUTP (module M00053, complete in this genome)
1. ADP => dADP. dADP + Thioredoxin disulfide + H2O <=> Thioredoxin + ADP (R02017, EC 1.17.4.1). Catalysed by ribonucleoside-diphosphate reductase subunit M1: MGG_07000; ribonucleoside-diphosphate reductase subunit M2: MGG_06408.
2. dADP <=> dATP. ATP + dADP <=> ADP + dATP (R01137, EC 2.7.4.6). Catalysed by nucleoside-diphosphate kinase: MGG_08622.
3. New starting compound: GDP => dGDP. dGDP + Thioredoxin disulfide + H2O <=> GDP + Thioredoxin (R02019, EC 1.17.4.1). Catalysed by ribonucleoside-diphosphate reductase subunit M1: MGG_07000; ribonucleoside-diphosphate reductase subunit M2: MGG_06408.
4. dGDP <=> dGTP. ATP + dGDP <=> ADP + dGTP (R01857, EC 2.7.4.6). Catalysed by nucleoside-diphosphate kinase: MGG_08622.
5. New starting compound: CDP => dCDP. dCDP + Thioredoxin disulfide + H2O <=> Thioredoxin + CDP (R02024, EC 1.17.4.1). Catalysed by ribonucleoside-diphosphate reductase subunit M1: MGG_07000; ribonucleoside-diphosphate reductase subunit M2: MGG_06408.
6. dCDP <=> dCTP. ATP + dCDP <=> ADP + dCTP (R02326, EC 2.7.4.6). Catalysed by nucleoside-diphosphate kinase: MGG_08622.
7. New starting compound: UDP <=> dUDP. dUDP + Thioredoxin disulfide + H2O <=> Thioredoxin + UDP (R02018, EC 1.17.4.1). Catalysed by ribonucleoside-diphosphate reductase subunit M1: MGG_07000; ribonucleoside-diphosphate reductase subunit M2: MGG_06408.
8. dUDP <=> dUTP. ATP + dUDP <=> ADP + dUTP (R02331, EC 2.7.4.6). Catalysed by nucleoside-diphosphate kinase: MGG_08622.

## Pyrimidine deoxyribonucleotide biosynthesis, UDP => dTTP (module M00938, complete in this genome)
1. UDP <=> dUDP. Reaction R02018 (MGG_07000, MGG_06408), as in step 7 of module M00053.
2. dUDP <=> dUTP. Reaction R02331 (MGG_08622), as in step 8 of module M00053.
3. dUTP => dUMP. dUTP + H2O <=> dUMP + Diphosphate (R02100, EC 3.6.1.23). Catalysed by dUTP diphosphatase: MGG_17439.
4. dUMP => dTMP. dUMP + 5,10-Methylenetetrahydrofolate <=> Dihydrofolate + dTMP (R02101, EC 2.1.1.45). Catalysed by thymidylate synthase: MGG_04458.
5. dTMP => dTDP. ATP + dTMP <=> ADP + dTDP (R02094, EC 2.7.4.9). Catalysed by dTMP kinase: MGG_09457.
6. dTDP <=> dTTP. ATP + dTDP <=> ADP + dTTP (R02093, EC 2.7.4.6). Catalysed by nucleoside-diphosphate kinase: MGG_08622.

## Adenine ribonucleotide biosynthesis, IMP => ADP,ATP (module M00049, complete in this genome)
1. IMP => N6-(1,2-Dicarboxyethyl)-AMP. GTP + IMP + L-Aspartate <=> GDP + Orthophosphate + N6-(1,2-Dicarboxyethyl)-AMP (R01135, EC 6.3.4.4). Catalysed by adenylosuccinate synthase: MGG_17000.
2. N6-(1,2-Dicarboxyethyl)-AMP => AMP. N6-(1,2-Dicarboxyethyl)-AMP <=> Fumarate + AMP (R01083, EC 4.3.2.2). Catalysed by adenylosuccinate lyase: MGG_03645.
3. AMP <=> ADP. ATP + AMP <=> 2 ADP (R00127, EC 2.7.4.3). Catalysed by adenylate kinase: MGG_01058; adenylate kinase: MGG_16212. Alternatively: Nucleoside triphosphate + AMP <=> NDP + ADP (R00333, EC 2.7.4.10). Catalysed by nucleoside-triphosphate--adenylate kinase: MGG_03683.
4. ADP <=> ATP. ATP + NDP <=> ADP + Nucleoside triphosphate (R00331, EC 2.7.4.6). Catalysed by nucleoside-diphosphate kinase: MGG_08622.

## Guanine ribonucleotide biosynthesis, IMP => GDP,GTP (module M00050, complete in this genome)
1. IMP => Xanthosine 5'-phosphate. IMP + NAD+ + H2O <=> Xanthosine 5'-phosphate + NADH + H+ (R01130, EC 1.1.1.205). Catalysed by IMP dehydrogenase: MGG_03699.
2. Xanthosine 5'-phosphate => GMP. ATP + Xanthosine 5'-phosphate + Ammonia <=> AMP + Diphosphate + GMP (R01230, EC 6.3.5.2). Catalysed by GMP synthase (glutamine-hydrolysing): MGG_00919. Alternatively: ATP + Xanthosine 5'-phosphate + L-Glutamine + H2O <=> AMP + Diphosphate + GMP + L-Glutamate (R01231, EC 6.3.5.2). Catalysed by GMP synthase (glutamine-hydrolysing): MGG_00919.
3. GMP <=> GDP. ATP + GMP <=> ADP + GDP (R00332, EC 2.7.4.8). Catalysed by guanylate kinase: MGG_06764.
4. GDP <=> GTP. ATP + GDP <=> ADP + GTP (R00330, EC 2.7.4.6). Catalysed by nucleoside-diphosphate kinase: MGG_08622.

## Pyrimidine ribonucleotide biosynthesis, UMP => UDP/UTP,CDP/CTP (module M00052, complete in this genome)
1. UMP <=> UDP. ATP + UMP <=> ADP + UDP (R00158, EC 2.7.4.14). Catalysed by UMP-CMP kinase: MGG_01594.
2. UDP <=> UTP. ATP + UDP <=> ADP + UTP (R00156, EC 2.7.4.6). Catalysed by nucleoside-diphosphate kinase: MGG_08622.
3. UTP => CTP. ATP + UTP + Ammonia <=> ADP + Orthophosphate + CTP (R00571, EC 6.3.4.2). Catalysed by CTP synthase: MGG_07545. Alternatively: ATP + UTP + L-Glutamine + H2O <=> ADP + Orthophosphate + CTP + L-Glutamate (R00573, EC 6.3.4.2). Catalysed by CTP synthase: MGG_07545.
4. CTP <=> CDP. ATP + CDP <=> ADP + CTP (R00570, EC 2.7.4.6). Catalysed by nucleoside-diphosphate kinase: MGG_08622.

## Adenine ribonucleotide degradation, AMP => Urate (module M00958, partly present)
1. AMP => IMP. AMP + H2O <=> IMP + Ammonia (R00181, EC 3.5.4.6). Catalysed by AMP deaminase: MGG_05630.
2. IMP => Inosine. IMP + H2O <=> Inosine + Orthophosphate (R01126, EC 3.1.3.99, 3.1.3.-). Catalysed by IMP and pyridine-specific 5'-nucleotidase: MGG_02955.
3. From the substrate of step 1: AMP => Adenosine. Reaction R00183. No gene is listed for this step.
4. Adenosine => Inosine. Adenosine + H2O <=> Inosine + Ammonia (R01560, EC 3.5.4.4). Catalysed by adenosine deaminase CECR1: MGG_00601, MGG_00770.
5. Inosine <=> Hypoxanthine. Reaction R01863. No gene is listed for this step.
6. Hypoxanthine => Xanthine. Hypoxanthine + NAD+ + H2O <=> Xanthine + NADH + H+ (R01768, EC 1.17.1.4). Catalysed by xanthine dehydrogenase/oxidase: MGG_12738. Alternatively: Hypoxanthine + Oxygen + H2O <=> Xanthine + Hydrogen peroxide (R01769, EC 1.17.3.2). Catalysed by xanthine dehydrogenase/oxidase: MGG_12738.
7. Xanthine => Urate. Xanthine + NAD+ + H2O <=> Urate + NADH + H+ (R02103, EC 1.17.1.4). Catalysed by xanthine dehydrogenase/oxidase: MGG_12738. Alternatively: Xanthine + H2O + Oxygen <=> Urate + Hydrogen peroxide (R02107, EC 1.17.3.2). Catalysed by xanthine dehydrogenase/oxidase: MGG_12738.

## Further reactions
* Guanine => Xanthine. Guanine + H2O <=> Xanthine + Ammonia (R01676, EC 3.5.4.3). Catalysed by guanine deaminase: MGG_04119, MGG_13308.
* ADP => AMP. ADP + H2O <=> AMP + Orthophosphate (R00122, EC 3.6.1.5). Catalysed by Golgi apyrase: MGG_07077.
* Adenine <=> AMP. AMP + Diphosphate <=> Adenine + 5-Phospho-alpha-D-ribose 1-diphosphate (R00190, EC 2.4.2.7). Catalysed by adenine phosphoribosyltransferase: MGG_17399.
* GDP => GMP. GDP + H2O <=> GMP + Orthophosphate (R00328, EC 3.6.1.5). Catalysed by Golgi apyrase: MGG_07077.
* dGMP => Deoxyguanosine. dGMP + H2O <=> Deoxyguanosine + Orthophosphate (R01968, EC 3.1.3.89). Catalysed by 5'-deoxynucleotidase: MGG_08021.
* dGMP <=> dGDP. ATP + dGMP <=> ADP + dGDP (R02090, EC 2.7.4.8). Catalysed by guanylate kinase: MGG_06764.
* CDP => CMP. CDP + H2O <=> CMP + Orthophosphate (R00514, EC 3.6.1.5). Catalysed by Golgi apyrase: MGG_07077.
* Uracil => UMP. UMP + Diphosphate <=> Uracil + 5-Phospho-alpha-D-ribose 1-diphosphate (R00966, EC 2.4.2.9). Catalysed by uracil phosphoribosyltransferase: MGG_05252, MGG_06915.
* Uridine => UMP. ATP + Uridine <=> ADP + UMP (R00964, EC 2.7.1.48). Catalysed by uridine kinase: MGG_12159.
* Uridine => UMP. GTP + Uridine <=> GDP + UMP (R00968, EC 2.7.1.48). Catalysed by uridine kinase: MGG_12159.
* Uridine => Uracil. Uridine + H2O <=> Uracil + D-Ribose (R01080, EC 3.2.2.3). Catalysed by uridine nucleosidase: MGG_05660.
* Cytidine => CMP. ATP + Cytidine <=> ADP + CMP (R00513, EC 2.7.1.48). Catalysed by uridine kinase: MGG_12159.
* CMP <=> CDP. ATP + CMP <=> ADP + CDP (R00512, EC 2.7.4.14). Catalysed by UMP-CMP kinase: MGG_01594.
* Cytidine => CMP. GTP + Cytidine <=> GDP + CMP (R00517, EC 2.7.1.48). Catalysed by uridine kinase: MGG_12159.
* Cytidine => Uridine. Cytidine + H2O <=> Uridine + Ammonia (R01878, EC 3.5.4.5). Catalysed by cytidine deaminase: MGG_14549.
* dCMP => dUMP. dCMP + H2O <=> dUMP + Ammonia (R01663, EC 3.5.4.12). Catalysed by dCMP deaminase: MGG_07298.
* dUMP => dUDP. ATP + dUMP <=> ADP + dUDP (R02098, EC 2.7.4.9). Catalysed by dTMP kinase: MGG_09457.
* dUMP => Deoxyuridine. dUMP + H2O <=> Deoxyuridine + Orthophosphate (R02102, EC 3.1.3.89). Catalysed by 5'-deoxynucleotidase: MGG_08021.
* dCMP => Deoxycytidine. dCMP + H2O <=> Deoxycytidine + Orthophosphate (R01664, EC 3.1.3.89). Catalysed by 5'-deoxynucleotidase: MGG_08021.
* dCMP <=> dCDP. ATP + dCMP <=> ADP + dCDP (R01665, EC 2.7.4.14). Catalysed by UMP-CMP kinase: MGG_01594.
* Deoxycytidine => Deoxyuridine. Deoxycytidine + H2O <=> Deoxyuridine + Ammonia (R02485, EC 3.5.4.5). Catalysed by cytidine deaminase: MGG_14549.
* dTMP => Thymidine. dTMP + H2O <=> Thymidine + Orthophosphate (R01569, EC 3.1.3.89). Catalysed by 5'-deoxynucleotidase: MGG_08021.
* dTDP => dTMP. dTDP + H2O <=> dTMP + Orthophosphate (R02092, EC 3.6.1.5). Catalysed by Golgi apyrase: MGG_07077.
* dTTP => dTDP. dTTP + H2O <=> dTDP + Orthophosphate (R02095, EC 3.6.1.5). Catalysed by Golgi apyrase: MGG_07077.
* dTTP => dTMP. dTTP + H2O <=> dTMP + Diphosphate (R11323, EC 3.6.1.-). Catalysed by nucleoside triphosphate pyrophosphatase: MGG_15670.
* Adenosine <=> AMP. ATP + Adenosine <=> ADP + AMP (R00185, EC 2.7.1.20). Catalysed by adenosine kinase: MGG_06270.
* ATP => ADP. ATP + H2O <=> ADP + Orthophosphate (R00086, EC 3.6.1.5). Catalysed by Golgi apyrase: MGG_07077.
* GTP => GDP. GTP + H2O <=> GDP + Orthophosphate (R00335, EC 3.6.1.5). Catalysed by Golgi apyrase: MGG_07077.
* UTP => UDP. UTP + H2O <=> UDP + Orthophosphate (R00159, EC 3.6.1.5). Catalysed by Golgi apyrase: MGG_07077.
* UTP => UMP. UTP + H2O <=> UMP + Diphosphate (R00662, EC 3.6.1.-). Catalysed by nucleoside triphosphate pyrophosphatase: MGG_15670.
* CTP => CMP. CTP + H2O <=> CMP + Diphosphate (R00515, EC 3.6.1.-). Catalysed by nucleoside triphosphate pyrophosphatase: MGG_15670.
* CTP => CDP. CTP + H2O <=> CDP + Orthophosphate (R00569, EC 3.6.1.5). Catalysed by Golgi apyrase: MGG_07077.
* XTP => Xanthosine 5'-phosphate. XTP + H2O <=> Xanthosine 5'-phosphate + Diphosphate (R02720, EC 3.6.1.66). Catalysed by XTP/dITP diphosphohydrolase: MGG_06911.
* dIDP <=> dITP. ATP + dIDP <=> ADP + dITP (R03530, EC 2.7.4.6). Catalysed by nucleoside-diphosphate kinase: MGG_08622.
* dITP => 2'-Deoxyinosine 5'-phosphate. dITP + H2O <=> 2'-Deoxyinosine 5'-phosphate + Diphosphate (R03531, EC 3.6.1.66). Catalysed by XTP/dITP diphosphohydrolase: MGG_06911.
* 2'-Deoxyinosine 5'-phosphate => Deoxyinosine. 2'-Deoxyinosine 5'-phosphate + H2O <=> Deoxyinosine + Orthophosphate (R12958, EC 3.1.3.89). Catalysed by 5'-deoxynucleotidase: MGG_08021.
* ITP => IDP. ITP + H2O <=> IDP + Orthophosphate (R00719, EC 3.6.1.5). Catalysed by Golgi apyrase: MGG_07077.
* IDP <=> ITP. ATP + IDP <=> ADP + ITP (R00722, EC 2.7.4.6). Catalysed by nucleoside-diphosphate kinase: MGG_08622.
* IDP => IMP. IDP + H2O <=> IMP + Orthophosphate (R00961, EC 3.6.1.5). Catalysed by Golgi apyrase: MGG_07077.
* dAMP <=> dADP. ATP + dAMP <=> ADP + dADP (R01547, EC 2.7.4.3). Catalysed by adenylate kinase: MGG_01058; adenylate kinase: MGG_16212.
* dAMP => Deoxyadenosine. dAMP + H2O <=> Deoxyadenosine + Orthophosphate (R02088, EC 3.1.3.89). Catalysed by 5'-deoxynucleotidase: MGG_08021.
* Deoxyadenosine => Deoxyinosine. Deoxyadenosine + H2O <=> Deoxyinosine + Ammonia (R02556, EC 3.5.4.4). Catalysed by adenosine deaminase CECR1: MGG_00601, MGG_00770.

## Modules complete in this genome
* Adenine ribonucleotide biosynthesis, IMP => ADP,ATP (M00049)
* Guanine ribonucleotide biosynthesis, IMP => GDP,GTP (M00050)
* Pyrimidine ribonucleotide biosynthesis, UMP => UDP/UTP,CDP/CTP (M00052)
* Deoxyribonucleotide biosynthesis, ADP/GDP/CDP/UDP => dATP/dGTP/dCTP/dUTP (M00053)
* Pyrimidine deoxyribonucleotide biosynthesis, UDP => dTTP (M00938)
